1196186.3 (emmamglass/PATHGENN): Tryptophan metabolism
Organism: Listeria monocytogenes serotype 1/2a str. 08-7669
3 reactions and 7 genes.
The model file names no subsystems; reactions are grouped by the subsystem or pathway that their identifiers have in BiGG, VMH, KEGG or MetaCyc, so a group may be only a fragment of its pathway.
Identifiers like rsa:RSal33209_0845 are KEGG genes, often of other species, which seem to stand in for this genome's matching genes.

1. Hydorogen-peroxide:hydrogen-peroxide oxidoreductase, EC 1.11.1.21, 1.11.1.6
   2 3-Hydroxyanthranilate + 4 O2 -> 2 O2- + Cinnavalininate + 2 H2O2 + 2 H+  (cytosol)
   Genes: rsa:RSal33209_0845 or lmn:LM5578_0074

2. Indole Acetamide Hydrolase, EC 3.5.1.4
   Indole-3-acetamide + H2O -> Indoleacetate + NH3  (cytosol)
   Genes: lmn:LM5578_0928 or lmn:LM5578_0257 or lagg:B0E33_10030 or fbt:D770_25305

3. Acetyl-CoA:aralkylamine N-acetyltransferase, EC 2.3.1.87
   Serotonin + Acetyl-CoA -> N-Acetylserotonin + CoA + H+  (cytosol)
   Genes: daf:Desaf_0496